Biosynthesis of secondary metabolites - Desulfuromonas sp. AOP6 (part 1 of 2)
KEGG pathway dep01110
Organism: Desulfuromonas sp. AOP6 (Prokaryotes > Bacteria > Thermodesulfobacteriota > Desulfuromonas)
Derived from the reference map by orthology, which does not show that the pathway is active here.
Class: Pathway map

[Valine/isoleucine biosynthesis, pyruvate => valine / 2-oxobutanoate => isoleucine (module M00019, complete in this genome)]
1) Pyruvate <=> (S)-2-Acetolactate. (S)-2-Acetolactate + CO2 <=> 2 Pyruvate (R00226, EC 2.2.1.6). Catalysed by acetolactate synthase I/II/III large subunit: ilvB (AOP6_1635); acetolactate synthase I/III small subunit: ilvN (AOP6_1634).
2) (S)-2-Acetolactate <=> 3-Hydroxy-3-methyl-2-oxobutanoic acid (R05071, EC 1.1.1.86). Catalysed by ketol-acid reductoisomerase: ilvC (AOP6_1633).
3) 3-Hydroxy-3-methyl-2-oxobutanoic acid <=> (R)-2,3-Dihydroxy-3-methylbutanoate. (R)-2,3-Dihydroxy-3-methylbutanoate + NADP+ <=> 3-Hydroxy-3-methyl-2-oxobutanoic acid + NADPH + H+ (R04440, EC 1.1.1.86). Catalysed by ketol-acid reductoisomerase: ilvC.
* Alternative to steps 2-3: (S)-2-Acetolactate => (R)-2,3-Dihydroxy-3-methylbutanoate. (R)-2,3-Dihydroxy-3-methylbutanoate + NADP+ <=> (S)-2-Acetolactate + NADPH + H+ (R04439, EC 1.1.1.86). Catalysed by ketol-acid reductoisomerase: ilvC.
4) (R)-2,3-Dihydroxy-3-methylbutanoate <=> 3-Methyl-2-oxobutanoic acid. (R)-2,3-Dihydroxy-3-methylbutanoate <=> 3-Methyl-2-oxobutanoic acid + H2O (R04441, EC 4.2.1.9). Catalysed by dihydroxy-acid dehydratase: ilvD1 (AOP6_1636).
5) 3-Methyl-2-oxobutanoic acid <=> L-Valine. L-Valine + 2-Oxoglutarate <=> 3-Methyl-2-oxobutanoic acid + L-Glutamate (R01214, EC 2.6.1.42). Catalysed by branched-chain amino acid aminotransferase: ilvE_2 (AOP6_2781).
6) New starting compound: 2-Oxobutanoate <=> (S)-2-Aceto-2-hydroxybutanoate. Pyruvate + 2-Oxobutanoate <=> (S)-2-Aceto-2-hydroxybutanoate + CO2 (R08648, EC 2.2.1.6). Catalysed by acetolactate synthase I/II/III large subunit: ilvB; acetolactate synthase I/III small subunit: ilvN.
7) (S)-2-Aceto-2-hydroxybutanoate <=> (R)-3-Hydroxy-3-methyl-2-oxopentanoate (R05069, EC 1.1.1.86). Catalysed by ketol-acid reductoisomerase: ilvC.
8) (R)-3-Hydroxy-3-methyl-2-oxopentanoate <=> (R)-2,3-Dihydroxy-3-methylpentanoate. (R)-2,3-Dihydroxy-3-methylpentanoate + NADP+ <=> (R)-3-Hydroxy-3-methyl-2-oxopentanoate + NADPH + H+ (R05068, EC 1.1.1.86). Catalysed by ketol-acid reductoisomerase: ilvC.
9) (R)-2,3-Dihydroxy-3-methylpentanoate <=> (S)-3-Methyl-2-oxopentanoic acid. (R)-2,3-Dihydroxy-3-methylpentanoate <=> (S)-3-Methyl-2-oxopentanoic acid + H2O (R05070, EC 4.2.1.9). Catalysed by dihydroxy-acid dehydratase: ilvD1.
10) (S)-3-Methyl-2-oxopentanoic acid <=> L-Isoleucine. L-Isoleucine + 2-Oxoglutarate <=> (S)-3-Methyl-2-oxopentanoic acid + L-Glutamate (R02199, EC 2.6.1.42). Catalysed by branched-chain amino acid aminotransferase: ilvE_2.

[Lysine biosynthesis, DAP aminotransferase pathway, aspartate => lysine (module M00527, complete in this genome)]
1) L-Aspartate <=> 4-Phospho-L-aspartate. ATP + L-Aspartate <=> ADP + 4-Phospho-L-aspartate (R00480, EC 2.7.2.4). Catalysed by aspartate kinase: AOP6_2193.
2) 4-Phospho-L-aspartate <=> L-Aspartate 4-semialdehyde. L-Aspartate 4-semialdehyde + Orthophosphate + NADP+ <=> 4-Phospho-L-aspartate + NADPH + H+ (R02291, EC 1.2.1.11). Catalysed by aspartate-semialdehyde dehydrogenase: asd_1 (AOP6_1626), asd_2 (AOP6_1627).
3) L-Aspartate 4-semialdehyde <=> (2S,4S)-4-Hydroxy-2,3,4,5-tetrahydrodipicolinate. L-Aspartate 4-semialdehyde + Pyruvate <=> (2S,4S)-4-Hydroxy-2,3,4,5-tetrahydrodipicolinate + H2O (R10147, EC 4.3.3.7). Catalysed by 4-hydroxy-tetrahydrodipicolinate synthase: dapA (AOP6_0563).
4) (2S,4S)-4-Hydroxy-2,3,4,5-tetrahydrodipicolinate <=> 2,3,4,5-Tetrahydrodipicolinate. 2,3,4,5-Tetrahydrodipicolinate + NAD+ + H2O <=> (2S,4S)-4-Hydroxy-2,3,4,5-tetrahydrodipicolinate + NADH + H+ (R04198, EC 1.17.1.8). Catalysed by 4-hydroxy-tetrahydrodipicolinate reductase: dapB (AOP6_0562). Alternatively: 2,3,4,5-Tetrahydrodipicolinate + NADP+ + H2O <=> (2S,4S)-4-Hydroxy-2,3,4,5-tetrahydrodipicolinate + NADPH + H+ (R04199, EC 1.17.1.8). Catalysed by 4-hydroxy-tetrahydrodipicolinate reductase: dapB.
5) 2,3,4,5-Tetrahydrodipicolinate <=> LL-2,6-Diaminoheptanedioate. LL-2,6-Diaminoheptanedioate + 2-Oxoglutarate <=> 2,3,4,5-Tetrahydrodipicolinate + L-Glutamate + H2O (R07613, EC 2.6.1.83). Catalysed by LL-diaminopimelate aminotransferase: dapL (AOP6_0561).
6) LL-2,6-Diaminoheptanedioate <=> meso-2,6-Diaminoheptanedioate (R02735, EC 5.1.1.7). Catalysed by diaminopimelate epimerase: dapF (AOP6_0287).
7) meso-2,6-Diaminoheptanedioate <=> L-Lysine. meso-2,6-Diaminoheptanedioate <=> L-Lysine + CO2 (R00451, EC 4.1.1.20). Catalysed by diaminopimelate decarboxylase: lysA (AOP6_0513).

[Shikimate pathway, phosphoenolpyruvate + erythrose-4P => chorismate (module M00022, complete in this genome)]
1) Phosphoenolpyruvate + D-Erythrose 4-phosphate <=> 2-Dehydro-3-deoxy-D-arabino-heptonate 7-phosphate. Phosphoenolpyruvate + D-Erythrose 4-phosphate + H2O <=> 2-Dehydro-3-deoxy-D-arabino-heptonate 7-phosphate + Orthophosphate (R01826, EC 2.5.1.54). Catalysed by 3-deoxy-7-phosphoheptulonate synthase: aroF (AOP6_0741); 3-deoxy-7-phosphoheptulonate synthase: aroG-1 (AOP6_0615), aroG-2 (AOP6_2916).
2) 2-Dehydro-3-deoxy-D-arabino-heptonate 7-phosphate <=> 3-Dehydroquinate. 2-Dehydro-3-deoxy-D-arabino-heptonate 7-phosphate <=> 3-Dehydroquinate + Orthophosphate (R03083, EC 4.2.3.4). Catalysed by 3-dehydroquinate synthase: aroB (AOP6_1982).
3) 3-Dehydroquinate <=> 3-Dehydroshikimate. 3-Dehydroquinate <=> 3-Dehydroshikimate + H2O (R03084, EC 4.2.1.10). Catalysed by 3-dehydroquinate dehydratase II: aroQ (AOP6_1979).
4) 3-Dehydroshikimate <=> Shikimate. Shikimate + NADP+ <=> 3-Dehydroshikimate + NADPH + H+ (R02413, EC 1.1.1.25). Catalysed by shikimate dehydrogenase: aroE (AOP6_2008).
5) Shikimate <=> Shikimate 3-phosphate. ATP + Shikimate <=> ADP + Shikimate 3-phosphate (R02412, EC 2.7.1.71). Catalysed by shikimate kinase: aroK (AOP6_1983).
6) Shikimate 3-phosphate <=> 5-O-(1-Carboxyvinyl)-3-phosphoshikimate. Phosphoenolpyruvate + Shikimate 3-phosphate <=> Orthophosphate + 5-O-(1-Carboxyvinyl)-3-phosphoshikimate (R03460, EC 2.5.1.19). Catalysed by 3-phosphoshikimate 1-carboxyvinyltransferase: aroA (AOP6_1420).
7) 5-O-(1-Carboxyvinyl)-3-phosphoshikimate <=> Chorismate. 5-O-(1-Carboxyvinyl)-3-phosphoshikimate <=> Chorismate + Orthophosphate (R01714, EC 4.2.3.5). Catalysed by chorismate synthase: aroC (AOP6_2372).

[Leucine biosynthesis, 2-oxoisovalerate => 2-oxoisocaproate (module M00432, complete in this genome)]
1) 3-Methyl-2-oxobutanoic acid + Acetyl-CoA <=> alpha-Isopropylmalate. alpha-Isopropylmalate + CoA <=> Acetyl-CoA + 3-Methyl-2-oxobutanoic acid + H2O (R01213, EC 2.3.3.13). Catalysed by 2-isopropylmalate synthase: leuA (AOP6_1631), cimA (AOP6_2192).
2) alpha-Isopropylmalate <=> (2R,3S)-3-Isopropylmalate. alpha-Isopropylmalate <=> 2-Isopropylmaleate + H2O (R03968, EC 4.2.1.33). Catalysed by 3-isopropylmalate/(R)-2-methylmalate dehydratase large subunit: leuC (AOP6_1630); 3-isopropylmalate/(R)-2-methylmalate dehydratase small subunit: leuD (AOP6_1629). Then: (2R,3S)-3-Isopropylmalate <=> 2-Isopropylmaleate + H2O (R04001, EC 4.2.1.33). Catalysed by 3-isopropylmalate/(R)-2-methylmalate dehydratase large subunit: leuC; 3-isopropylmalate/(R)-2-methylmalate dehydratase small subunit: leuD.
3) (2R,3S)-3-Isopropylmalate => 4-Methyl-2-oxopentanoate. (2R,3S)-3-Isopropylmalate + NAD+ <=> (2S)-2-Isopropyl-3-oxosuccinate + NADH + H+ (R04426, EC 1.1.1.85). Catalysed by 3-isopropylmalate dehydrogenase: leuB (AOP6_1628). Then: 4-Methyl-2-oxopentanoate + CO2 <=> (2S)-2-Isopropyl-3-oxosuccinate (R01652). Non-enzymatic.

[dTDP-L-Rha biosynthesis, Glc-1P => dTDP-L-Rha (module M00793, complete in this genome)]
1) D-Glucose 1-phosphate <=> dTDP-glucose. dTTP + D-Glucose 1-phosphate <=> Diphosphate + dTDP-glucose (R02328, EC 2.7.7.24). Catalysed by glucose-1-phosphate thymidylyltransferase: rmlA (AOP6_1878), AOP6_2820.
2) dTDP-glucose <=> dTDP-4-oxo-6-deoxy-D-glucose. dTDP-glucose <=> dTDP-4-oxo-6-deoxy-D-glucose + H2O (R06513, EC 4.2.1.46). Catalysed by dTDP-glucose 4,6-dehydratase: rfbB-1 (AOP6_1881).
3) dTDP-4-oxo-6-deoxy-D-glucose <=> dTDP-4-dehydro-beta-L-rhamnose (R06514, EC 5.1.3.13). Catalysed by dTDP-4-dehydrorhamnose 3,5-epimerase: rfbC-1 (AOP6_1876).
4) dTDP-4-dehydro-beta-L-rhamnose <=> dTDP-L-rhamnose. dTDP-L-rhamnose + NADP+ <=> dTDP-4-dehydro-beta-L-rhamnose + NADPH + H+ (R02777, EC 1.1.1.133). Catalysed by dTDP-4-dehydrorhamnose reductase: AOP6_1866, rmlD (AOP6_1879).

[Cysteine biosynthesis, serine => cysteine (module M00021, complete in this genome)]
1) L-Serine <=> O-Acetyl-L-serine. L-Serine + Acetyl-CoA <=> O-Acetyl-L-serine + CoA (R00586, EC 2.3.1.30). Catalysed by serine O-acetyltransferase: cysE-1 (AOP6_1449).
2) O-Acetyl-L-serine + Hydrogen sulfide <=> L-Cysteine. O-Acetyl-L-serine + Hydrogen sulfide <=> L-Cysteine + Acetate (R00897, EC 2.5.1.47). Catalysed by cysteine synthase: cysK_1 (AOP6_0504), cysK_2 (AOP6_1688).

[Histidine biosynthesis, PRPP => histidine (module M00026, partly present)]
1) 5-Phospho-alpha-D-ribose 1-diphosphate <=> 1-(5-Phospho-D-ribosyl)-ATP. 1-(5-Phospho-D-ribosyl)-ATP + Diphosphate <=> ATP + 5-Phospho-alpha-D-ribose 1-diphosphate (R01071, EC 2.4.2.17). Catalysed by ATP phosphoribosyltransferase: hisG2 (AOP6_0384); ATP phosphoribosyltransferase regulatory subunit: hisZ (AOP6_2694).
2) 1-(5-Phospho-D-ribosyl)-ATP <=> Phosphoribosyl-AMP. 1-(5-Phospho-D-ribosyl)-ATP + H2O <=> Phosphoribosyl-AMP + Diphosphate (R04035, EC 3.6.1.31). Catalysed by phosphoribosyl-AMP cyclohydrolase / phosphoribosyl-ATP pyrophosphohydrolase: hisI (AOP6_0390).
3) Phosphoribosyl-AMP <=> 5-(5-Phospho-D-ribosylaminoformimino)-1-(5-phosphoribosyl)-imidazole-4-carboxamide. Phosphoribosyl-AMP + H2O <=> 5-(5-Phospho-D-ribosylaminoformimino)-1-(5-phosphoribosyl)-imidazole-4-carboxamide (R04037, EC 3.5.4.19). Catalysed by phosphoribosyl-AMP cyclohydrolase / phosphoribosyl-ATP pyrophosphohydrolase: hisI.
4) 5-(5-Phospho-D-ribosylaminoformimino)-1-(5-phosphoribosyl)-imidazole-4-carboxamide <=> N-(5'-Phospho-D-1'-ribulosylformimino)-5-amino-1-(5''-phospho-D-ribosyl)-4-imidazolecarboxamide (R04640, EC 5.3.1.16). Catalysed by phosphoribosylformimino-5-aminoimidazole carboxamide ribotide isomerase: hisA (AOP6_0388).
5) N-(5'-Phospho-D-1'-ribulosylformimino)-5-amino-1-(5''-phospho-D-ribosyl)-4-imidazolecarboxamide <=> D-erythro-1-(Imidazol-4-yl)glycerol 3-phosphate. N-(5'-Phospho-D-1'-ribulosylformimino)-5-amino-1-(5''-phospho-D-ribosyl)-4-imidazolecarboxamide + L-Glutamine <=> D-erythro-1-(Imidazol-4-yl)glycerol 3-phosphate + 1-(5'-Phosphoribosyl)-5-amino-4-imidazolecarboxamide + L-Glutamate (R04558, EC 4.3.2.10). Catalysed by imidazole glycerol-phosphate synthase subunit HisF: hisF (AOP6_0389); imidazole glycerol-phosphate synthase subunit HisH: hisH (AOP6_0387).
6) D-erythro-1-(Imidazol-4-yl)glycerol 3-phosphate <=> 3-(Imidazol-4-yl)-2-oxopropyl phosphate. D-erythro-1-(Imidazol-4-yl)glycerol 3-phosphate <=> 3-(Imidazol-4-yl)-2-oxopropyl phosphate + H2O (R03457, EC 4.2.1.19). Catalysed by imidazoleglycerol-phosphate dehydratase: hisB (AOP6_0386).
7) 3-(Imidazol-4-yl)-2-oxopropyl phosphate <=> L-Histidinol phosphate. L-Histidinol phosphate + 2-Oxoglutarate <=> 3-(Imidazol-4-yl)-2-oxopropyl phosphate + L-Glutamate (R03243, EC 2.6.1.9). Catalysed by histidinol-phosphate aminotransferase: hisC (AOP6_0164).
8) L-Histidinol phosphate <=> L-Histidinol. Reaction R03013. No gene is listed for this step.
9) L-Histidinol <=> L-Histidinal. L-Histidinol + NAD+ <=> L-Histidinal + NADH + H+ (R03012, EC 1.1.1.23). Catalysed by histidinol dehydrogenase: hisD (AOP6_0385).
10) L-Histidinal <=> L-Histidine. L-Histidinal + H2O + NAD+ <=> L-Histidine + NADH + H+ (R01163, EC 1.1.1.23). Catalysed by histidinol dehydrogenase: hisD.

[Heme biosynthesis, plants and bacteria, glutamate => heme (module M00121, partly present)]
1) L-Glutamate <=> L-Glutamyl-tRNA(Glu). tRNA(Glu) + L-Glutamate + ATP <=> L-Glutamyl-tRNA(Glu) + Diphosphate + AMP (R05578, EC 6.1.1.17). Catalysed by glutamyl-tRNA synthetase: gltX (AOP6_1502).
2) L-Glutamyl-tRNA(Glu) <=> (S)-4-Amino-5-oxopentanoate. L-Glutamyl-tRNA(Glu) + NADPH + H+ <=> (S)-4-Amino-5-oxopentanoate + tRNA(Glu) + NADP+ (R04109, EC 1.2.1.70). Catalysed by glutamyl-tRNA reductase: hemA (AOP6_0297).
3) (S)-4-Amino-5-oxopentanoate <=> 5-Aminolevulinate. 5-Aminolevulinate <=> (S)-4-Amino-5-oxopentanoate (R02272, EC 5.4.3.8). Catalysed by glutamate-1-semialdehyde 2,1-aminomutase: hemL (AOP6_0136).
4) 5-Aminolevulinate <=> Porphobilinogen. 2 5-Aminolevulinate <=> Porphobilinogen + 2 H2O (R00036, EC 4.2.1.24). Catalysed by porphobilinogen synthase: hemB (AOP6_0300).
5) Porphobilinogen <=> Hydroxymethylbilane. 4 Porphobilinogen + H2O <=> Hydroxymethylbilane + 4 Ammonia (R00084, EC 2.5.1.61). Catalysed by hydroxymethylbilane synthase: hemC (AOP6_0298).
6) Hydroxymethylbilane <=> Uroporphyrinogen III. Hydroxymethylbilane <=> Uroporphyrinogen III + H2O (R03165, EC 4.2.1.75). Catalysed by uroporphyrinogen III methyltransferase / synthase: hemD (AOP6_0299).
7) Uroporphyrinogen III <=> Coproporphyrinogen III. Uroporphyrinogen III <=> Coproporphyrinogen III + 4 CO2 (R03197, EC 4.1.1.37). Catalysed by uroporphyrinogen decarboxylase: hemE (AOP6_0643).
8) Coproporphyrinogen III <=> Protoporphyrinogen IX. Reaction R03220 or R06895. No gene is listed for this step.
9) Protoporphyrinogen IX <=> Protoporphyrin. Protoporphyrinogen IX + 3 Oxygen <=> Protoporphyrin + 3 Hydrogen peroxide (R03222, EC 1.3.3.4). Catalysed by protoporphyrinogen/coproporphyrinogen III oxidase: hemY (AOP6_0647).
10) Protoporphyrin <=> Heme. Protoporphyrin + Fe2+ <=> Heme + 2 H+ (R00310, EC 4.98.1.1). Catalysed by protoporphyrin/coproporphyrin ferrochelatase: hemH (AOP6_0644).

[Riboflavin biosynthesis, plants and bacteria, GTP => riboflavin/FMN/FAD (module M00125, partly present)]
1) GTP <=> 2,5-Diamino-6-(5-phospho-D-ribosylamino)pyrimidin-4(3H)-one. GTP + 4 H2O <=> Formate + 2,5-Diamino-6-(5-phospho-D-ribosylamino)pyrimidin-4(3H)-one + 2 Orthophosphate (R00425, EC 3.5.4.25). Catalysed by 3,4-dihydroxy 2-butanone 4-phosphate synthase / GTP cyclohydrolase II: ribA (AOP6_1593).
2) 2,5-Diamino-6-(5-phospho-D-ribosylamino)pyrimidin-4(3H)-one <=> 5-Amino-6-(5'-phosphoribosylamino)uracil. 2,5-Diamino-6-(5-phospho-D-ribosylamino)pyrimidin-4(3H)-one + H2O <=> 5-Amino-6-(5'-phosphoribosylamino)uracil + Ammonia (R03459, EC 3.5.4.26). Catalysed by diaminohydroxyphosphoribosylaminopyrimidine deaminase / 5-amino-6-(5-phosphoribosylamino)uracil reductase: ribD (AOP6_1595).
3) 5-Amino-6-(5'-phosphoribosylamino)uracil <=> 5-Amino-6-(5'-phospho-D-ribitylamino)uracil. 5-Amino-6-(5'-phospho-D-ribitylamino)uracil + NADP+ <=> 5-Amino-6-(5'-phosphoribosylamino)uracil + NADPH + H+ (R03458, EC 1.1.1.193). Catalysed by diaminohydroxyphosphoribosylaminopyrimidine deaminase / 5-amino-6-(5-phosphoribosylamino)uracil reductase: ribD.
4) 5-Amino-6-(5'-phospho-D-ribitylamino)uracil <=> 5-Amino-6-(1-D-ribitylamino)uracil. Reaction R07280. No gene is listed for this step.
5) New starting compound: D-Ribulose 5-phosphate <=> L-3,4-Dihydroxybutan-2-one 4-phosphate. D-Ribulose 5-phosphate <=> L-3,4-Dihydroxybutan-2-one 4-phosphate + Formate (R07281, EC 4.1.99.12). Catalysed by 3,4-dihydroxy 2-butanone 4-phosphate synthase / GTP cyclohydrolase II: ribA.
6) 5-Amino-6-(1-D-ribitylamino)uracil + L-3,4-Dihydroxybutan-2-one 4-phosphate <=> 6,7-Dimethyl-8-(D-ribityl)lumazine. 5-Amino-6-(1-D-ribitylamino)uracil + L-3,4-Dihydroxybutan-2-one 4-phosphate <=> 6,7-Dimethyl-8-(D-ribityl)lumazine + 2 H2O + Orthophosphate (R04457, EC 2.5.1.78). Catalysed by 6,7-dimethyl-8-ribityllumazine synthase: ribH (AOP6_1592).
7) 6,7-Dimethyl-8-(D-ribityl)lumazine <=> Riboflavin. 2 6,7-Dimethyl-8-(D-ribityl)lumazine <=> Riboflavin + 5-Amino-6-(1-D-ribitylamino)uracil (R00066, EC 2.5.1.9). Catalysed by riboflavin synthase: ribE (AOP6_1594).
8) Riboflavin <=> FMN. ATP + Riboflavin <=> ADP + FMN (R00549, EC 2.7.1.26). Catalysed by riboflavin kinase / FMN adenylyltransferase: ribF (AOP6_2009).
9) FMN <=> FAD. ATP + FMN <=> Diphosphate + FAD (R00161, EC 2.7.7.2). Catalysed by riboflavin kinase / FMN adenylyltransferase: ribF.

[C5 isoprenoid biosynthesis, non-mevalonate pathway (module M00096, partly present)]
1) D-Glyceraldehyde 3-phosphate + Pyruvate <=> 1-Deoxy-D-xylulose 5-phosphate. Pyruvate + D-Glyceraldehyde 3-phosphate <=> 1-Deoxy-D-xylulose 5-phosphate + CO2 (R05636, EC 2.2.1.7). Catalysed by 1-deoxy-D-xylulose-5-phosphate synthase: dxs1 (AOP6_1161).
2) 1-Deoxy-D-xylulose 5-phosphate <=> 2-C-Methyl-D-erythritol 4-phosphate. 2-C-Methyl-D-erythritol 4-phosphate + NADP+ <=> 1-Deoxy-D-xylulose 5-phosphate + NADPH + H+ (R05688, EC 1.1.1.267). Catalysed by 1-deoxy-D-xylulose-5-phosphate reductoisomerase: dxr (AOP6_1640).
3) 2-C-Methyl-D-erythritol 4-phosphate <=> 4-(Cytidine 5'-diphospho)-2-C-methyl-D-erythritol. 2-C-Methyl-D-erythritol 4-phosphate + CTP <=> 4-(Cytidine 5'-diphospho)-2-C-methyl-D-erythritol + Diphosphate (R05633, EC 2.7.7.60). Catalysed by 2-C-methyl-D-erythritol 4-phosphate cytidylyltransferase: ispD (AOP6_0094).
4) 4-(Cytidine 5'-diphospho)-2-C-methyl-D-erythritol <=> 2-Phospho-4-(cytidine 5'-diphospho)-2-C-methyl-D-erythritol. 4-(Cytidine 5'-diphospho)-2-C-methyl-D-erythritol + ATP <=> 2-Phospho-4-(cytidine 5'-diphospho)-2-C-methyl-D-erythritol + ADP (R05634, EC 2.7.1.148). Catalysed by 4-diphosphocytidyl-2-C-methyl-D-erythritol kinase: ispE (AOP6_2127).
5) 2-Phospho-4-(cytidine 5'-diphospho)-2-C-methyl-D-erythritol <=> 2-C-Methyl-D-erythritol 2,4-cyclodiphosphate. 2-Phospho-4-(cytidine 5'-diphospho)-2-C-methyl-D-erythritol <=> 2-C-Methyl-D-erythritol 2,4-cyclodiphosphate + CMP (R05637, EC 4.6.1.12). Catalysed by 2-C-methyl-D-erythritol 2,4-cyclodiphosphate synthase: ispF (AOP6_0095).
6) 2-C-Methyl-D-erythritol 2,4-cyclodiphosphate <=> 1-Hydroxy-2-methyl-2-butenyl 4-diphosphate. 2-C-Methyl-D-erythritol 2,4-cyclodiphosphate + 2 Reduced ferredoxin <=> 1-Hydroxy-2-methyl-2-butenyl 4-diphosphate + H2O + 2 Oxidized ferredoxin (R08689, EC 1.17.7.1). Catalysed by (E)-4-hydroxy-3-methylbut-2-enyl-diphosphate synthase: ispG (AOP6_2271). Alternatively: 1-Hydroxy-2-methyl-2-butenyl 4-diphosphate + H2O + Oxidized flavodoxin <=> 2-C-Methyl-D-erythritol 2,4-cyclodiphosphate + Reduced flavodoxin (R10859, EC 1.17.7.3). Catalysed by (E)-4-hydroxy-3-methylbut-2-enyl-diphosphate synthase: ispG.
7) 1-Hydroxy-2-methyl-2-butenyl 4-diphosphate <=> Isopentenyl diphosphate. 1-Hydroxy-2-methyl-2-butenyl 4-diphosphate + 2 Reduced ferredoxin + 2 H+ <=> Isopentenyl diphosphate + 2 Oxidized ferredoxin + H2O (R05884, EC 1.17.7.4). Catalysed by 4-hydroxy-3-methylbut-2-en-1-yl diphosphate reductase: ispH (AOP6_1422).
8) Isopentenyl diphosphate <=> Dimethylallyl diphosphate. Reaction R01123. No gene is listed for this step.

[Tryptophan biosynthesis, chorismate => tryptophan (module M00023, partly present)]
1) Chorismate <=> Anthranilate. Chorismate + Ammonia <=> Anthranilate + Pyruvate + H2O (R00985, EC 4.1.3.27). Catalysed by anthranilate synthase component I: trpE (AOP6_2223); anthranilate synthase component II: trpG (AOP6_2222). Alternatively: Chorismate + L-Glutamine <=> Anthranilate + Pyruvate + L-Glutamate (R00986, EC 4.1.3.27). Catalysed by anthranilate synthase component I: trpE; anthranilate synthase component II: trpG.
2) Anthranilate <=> N-(5-Phospho-D-ribosyl)anthranilate. N-(5-Phospho-D-ribosyl)anthranilate + Diphosphate <=> Anthranilate + 5-Phospho-alpha-D-ribose 1-diphosphate (R01073, EC 2.4.2.18). Catalysed by anthranilate phosphoribosyltransferase: trpD (AOP6_2221).
3) N-(5-Phospho-D-ribosyl)anthranilate <=> 1-(2-Carboxyphenylamino)-1-deoxy-D-ribulose 5-phosphate. Reaction R03509. No gene is listed for this step.
4) 1-(2-Carboxyphenylamino)-1-deoxy-D-ribulose 5-phosphate <=> Indoleglycerol phosphate. 1-(2-Carboxyphenylamino)-1-deoxy-D-ribulose 5-phosphate <=> Indoleglycerol phosphate + CO2 + H2O (R03508, EC 4.1.1.48). Catalysed by indole-3-glycerol phosphate synthase: trpC (AOP6_2220).
5) Indoleglycerol phosphate <=> L-Tryptophan. L-Serine + Indoleglycerol phosphate <=> L-Tryptophan + D-Glyceraldehyde 3-phosphate + H2O (R02722, EC 4.2.1.20). Catalysed by tryptophan synthase alpha chain: trpA (AOP6_2213); tryptophan synthase beta chain: trpB_1 (AOP6_2216); tryptophan synthase beta chain: trpB_2 (AOP6_2219).

[Pantothenate biosynthesis, valine/L-aspartate => pantothenate (module M00119, partly present)]
1) L-Valine <=> 3-Methyl-2-oxobutanoic acid. Reaction R01214 (ilvE_2), as in step 5 of module M00019.
2) 3-Methyl-2-oxobutanoic acid <=> 2-Dehydropantoate. 5,10-Methylenetetrahydrofolate + 3-Methyl-2-oxobutanoic acid + H2O <=> Tetrahydrofolate + 2-Dehydropantoate (R01226, EC 2.1.2.11). Catalysed by 3-methyl-2-oxobutanoate hydroxymethyltransferase: panB (AOP6_1467).
3) 2-Dehydropantoate <=> (R)-Pantoate. (R)-Pantoate + NADP+ <=> 2-Dehydropantoate + NADPH + H+ (R02472, EC 1.1.1.169). Catalysed by 2-dehydropantoate 2-reductase: panE (AOP6_0092).
4) New starting compound: L-Aspartate <=> beta-Alanine. L-Aspartate <=> beta-Alanine + CO2 (R00489, EC 4.1.1.15). Catalysed by glutamate decarboxylase: AOP6_1469.
5) (R)-Pantoate + beta-Alanine <=> Pantothenate. ATP + (R)-Pantoate + beta-Alanine <=> AMP + Diphosphate + Pantothenate (R02473, EC 6.3.2.1). Catalysed by pantoate--beta-alanine ligase: panC (AOP6_1468).

[Threonine biosynthesis, aspartate => homoserine => threonine (module M00018, partly present)]
1) L-Aspartate <=> 4-Phospho-L-aspartate. Reaction R00480 (AOP6_2193), as in step 1 of module M00527.
2) 4-Phospho-L-aspartate <=> L-Aspartate 4-semialdehyde. Reaction R02291 (asd_1, asd_2), as in step 2 of module M00527.
3) L-Aspartate 4-semialdehyde <=> L-Homoserine. L-Homoserine + NAD+ <=> L-Aspartate 4-semialdehyde + NADH + H+ (R01773, EC 1.1.1.3). Catalysed by homoserine dehydrogenase: hom (AOP6_1589). Alternatively: L-Homoserine + NADP+ <=> L-Aspartate 4-semialdehyde + NADPH + H+ (R01775, EC 1.1.1.3). Catalysed by homoserine dehydrogenase: hom.
4) L-Homoserine <=> O-Phospho-L-homoserine. Reaction R01771. No gene is listed for this step.
5) O-Phospho-L-homoserine <=> L-Threonine. O-Phospho-L-homoserine + H2O <=> L-Threonine + Orthophosphate (R01466, EC 4.2.3.1). Catalysed by threonine synthase: thrC (AOP6_1235).

[Ornithine-ammonia cycle (module M00978, partly present)]
1) Ammonia <=> L-Glutamine. ATP + L-Glutamate + Ammonia <=> ADP + Orthophosphate + L-Glutamine (R00253, EC 6.3.1.2). Catalysed by glutamine synthetase: glnA (AOP6_1234).
2) L-Glutamine <=> Carbamoyl phosphate. 2 ATP + L-Glutamine + HCO3- + H2O <=> 2 ADP + Orthophosphate + L-Glutamate + Carbamoyl phosphate (R00575, EC 6.3.5.5). Catalysed by carbamoyl-phosphate synthase large subunit: AOP6_0264, carB (AOP6_1541); carbamoyl-phosphate synthase small subunit: carA (AOP6_1540).
3) Carbamoyl phosphate <=> L-Citrulline. Carbamoyl phosphate + L-Ornithine <=> Orthophosphate + L-Citrulline (R01398, EC 2.1.3.3). Catalysed by ornithine carbamoyltransferase: argF (AOP6_0570).
4) L-Citrulline <=> N-(L-Arginino)succinate. ATP + L-Citrulline + L-Aspartate <=> AMP + Diphosphate + N-(L-Arginino)succinate (R01954, EC 6.3.4.5). Catalysed by argininosuccinate synthase: argG (AOP6_0568).
5) N-(L-Arginino)succinate <=> L-Arginine. N-(L-Arginino)succinate <=> Fumarate + L-Arginine (R01086, EC 4.3.2.1). Catalysed by argininosuccinate lyase: argH (AOP6_0565).
6) L-Arginine <=> CO2 + Ammonia. Reaction R13308. No gene is listed for this step.

[Glyoxylate cycle (module M00012, partly present)]
1) Acetyl-CoA + Oxaloacetate <=> Citrate. Citrate + CoA <=> Acetyl-CoA + H2O + Oxaloacetate (R00351, EC 2.3.3.1). Catalysed by citrate synthase: gltA (AOP6_2113).
2) Citrate <=> cis-Aconitate. Citrate <=> cis-Aconitate + H2O (R01325, EC 4.2.1.3). Catalysed by aconitate hydratase 2 / 2-methylisocitrate dehydratase: acnB (AOP6_2040); aconitate hydratase A / 2-methylisocitrate dehydratase: AOP6_2587.
3) cis-Aconitate <=> Isocitrate. Isocitrate <=> cis-Aconitate + H2O (R01900, EC 4.2.1.3). Catalysed by aconitate hydratase 2 / 2-methylisocitrate dehydratase: acnB; aconitate hydratase A / 2-methylisocitrate dehydratase: AOP6_2587.
4) Isocitrate <=> Glyoxylate. Reaction R00479. No gene is listed for this step.
5) Acetyl-CoA + Glyoxylate => (S)-Malate. Reaction R00472 or R00473 then R10612. No gene is listed for this step.
6) (S)-Malate <=> Oxaloacetate. (S)-Malate + NAD+ <=> Oxaloacetate + NADH + H+ (R00342, EC 1.1.1.37). Catalysed by malate dehydrogenase: mdh (AOP6_2046).

[Phenylalanine biosynthesis, chorismate => phenylpyruvate => phenylalanine (module M00024, partly present)]
1) Chorismate <=> Prephenate (R01715, EC 5.4.99.5). Catalysed by chorismate mutase: AOP6_1482; chorismate mutase / prephenate dehydratase: pheA (AOP6_1418).
2) Prephenate <=> Phenylpyruvate. Prephenate <=> Phenylpyruvate + H2O + CO2 (R01373, EC 4.2.1.51). Catalysed by chorismate mutase / prephenate dehydratase: pheA.
3) Phenylpyruvate <=> L-Phenylalanine. L-Phenylalanine + 2-Oxoglutarate <=> Phenylpyruvate + L-Glutamate (R00694, EC 2.6.1.1, 2.6.1.9). Catalysed by histidinol-phosphate aminotransferase: hisC; aspartate aminotransferase: AOP6_1417.

[C10-C20 isoprenoid biosynthesis, bacteria (module M00364, partly present)]
1) Dimethylallyl diphosphate + Isopentenyl diphosphate <=> Geranyl diphosphate. Dimethylallyl diphosphate + Isopentenyl diphosphate <=> Diphosphate + Geranyl diphosphate (R01658, EC 2.5.1.1). Catalysed by geranylgeranyl diphosphate synthase, type II: AOP6_1162.
2) Geranyl diphosphate + Isopentenyl diphosphate <=> trans,trans-Farnesyl diphosphate. Geranyl diphosphate + Isopentenyl diphosphate <=> Diphosphate + trans,trans-Farnesyl diphosphate (R02003, EC 2.5.1.10). Catalysed by geranylgeranyl diphosphate synthase, type II: AOP6_1162.
3) trans,trans-Farnesyl diphosphate + Isopentenyl diphosphate <=> Geranylgeranyl diphosphate. trans,trans-Farnesyl diphosphate + Isopentenyl diphosphate <=> Diphosphate + Geranylgeranyl diphosphate (R02061, EC 2.5.1.29). Catalysed by geranylgeranyl diphosphate synthase, type II: AOP6_1162.

[Trehalose biosynthesis, D-glucose-1P => trehalose (module M00565, partly present)]
1) D-Glucose 1-phosphate <=> ADP-glucose. Reaction R00948. No gene is listed for this step.
2) ADP-glucose <=> Amylose. ADP-glucose + Amylose <=> ADP + Amylose (R02421, EC 2.4.1.21). Catalysed by starch synthase: glgA2 (AOP6_0429).
3) Amylose <=> Starch. Reaction R02110. No gene is listed for this step.
4) Starch <=> Maltodextrin. Reaction R11261. No gene is listed for this step.
5) Maltodextrin <=> 1-alpha-D-[(1->4)-alpha-D-Glucosyl](n-1)-alpha-D-glucopyranoside (R01824, EC 5.4.99.15). Catalysed by (1->4)-alpha-D-glucan 1-alpha-D-glucosylmutase: AOP6_1721.
6) 1-alpha-D-[(1->4)-alpha-D-Glucosyl](n-1)-alpha-D-glucopyranoside <=> alpha,alpha-Trehalose. 1-alpha-D-[(1->4)-alpha-D-Glucosyl](n-1)-alpha-D-glucopyranoside + H2O <=> alpha,alpha-Trehalose + Maltodextrin (R11256, EC 3.2.1.141). Catalysed by maltooligosyltrehalose trehalohydrolase: AOP6_1720.

[Further reactions]
* 3-Oxo-OPC8-CoA <=> OPC6-CoA. OPC6-CoA + Acetyl-CoA <=> CoA + 3-Oxo-OPC8-CoA (R07891, EC 2.3.1.16). Catalysed by acetyl-CoA acyltransferase: AOP6_0868.
* 3-Oxo-OPC6-CoA <=> OPC4-CoA. OPC4-CoA + Acetyl-CoA <=> CoA + 3-Oxo-OPC6-CoA (R07895, EC 2.3.1.16). Catalysed by acetyl-CoA acyltransferase: AOP6_0868.
* 3-Oxo-OPC4-CoA <=> (+)-7-Isojasmonic acid CoA. (+)-7-Isojasmonic acid CoA + Acetyl-CoA <=> CoA + 3-Oxo-OPC4-CoA (R07899, EC 2.3.1.16). Catalysed by acetyl-CoA acyltransferase: AOP6_0868.
* Acetyl-CoA <=> Acetoacetyl-CoA. 2 Acetyl-CoA <=> CoA + Acetoacetyl-CoA (R00238, EC 2.3.1.16, 2.3.1.9). Catalysed by acetyl-CoA C-acetyltransferase: yfcY (AOP6_1447), atoB (AOP6_1747); acetyl-CoA acyltransferase: AOP6_0868.
* trans-Anhydromevalonate 5-phosphate <=> Isopentenyl phosphate. trans-Anhydromevalonate 5-phosphate <=> Isopentenyl phosphate + CO2 (R12895, EC 4.1.1.126). Catalysed by flavin prenyltransferase: ubiX (AOP6_0161).
* 1,4-Dihydroxy-2-naphthoyl-CoA <=> 1,4-Dihydroxy-2-naphthoate. 1,4-Dihydroxy-2-naphthoyl-CoA + H2O <=> 1,4-Dihydroxy-2-naphthoate + CoA (R07262, EC 3.1.2.28). Catalysed by 1,4-dihydroxy-2-naphthoyl-CoA hydrolase: menI (AOP6_2481).
* Glycolate + Oxygen <=> Glyoxylate + Hydrogen peroxide (R00475, EC 1.1.3.15). Catalysed by glycolate dehydrogenase FAD-linked subunit: glcD-2 (AOP6_0696), glcD-1 (AOP6_2517); glycolate dehydrogenase iron-sulfur subunit: glcF-2 (AOP6_0695), glcF-1 (AOP6_2518).
* Glycine <=> L-Serine. 5,10-Methylenetetrahydrofolate + Glycine + H2O <=> Tetrahydrofolate + L-Serine (R00945, EC 2.1.2.1). Catalysed by glycine hydroxymethyltransferase: glyA (AOP6_1598).
* Hydroxypyruvate <=> D-Glycerate. D-Glycerate + NAD+ <=> Hydroxypyruvate + NADH + H+ (R01388, EC 1.1.1.29). Catalysed by glycerate dehydrogenase: AOP6_0685.
* Glycine <=> Ammonia. Glycine + Tetrahydrofolate + NAD+ <=> 5,10-Methylenetetrahydrofolate + Ammonia + CO2 + NADH + H+ (R01221, EC 1.4.1.27). Catalysed by glycine cleavage system P protein (glycine dehydrogenase) subunit 1: AOP6_0752; glycine cleavage system P protein (glycine dehydrogenase) subunit 2: AOP6_0753; dihydrolipoyl dehydrogenase: lpdA-1 (AOP6_0405); glycine cleavage system T protein (aminomethyltransferase): AOP6_0750; glycine cleavage system H protein: gcvH (AOP6_0751).
* Demethylmenaquinol <=> Menaquinol. Demethylmenaquinol + S-Adenosyl-L-methionine <=> Menaquinol + S-Adenosyl-L-homocysteine (R09736, EC 2.1.1.163). Catalysed by demethylmenaquinone methyltransferase / 2-methoxy-6-polyprenyl-1,4-benzoquinol methylase: ubiE (AOP6_0948).
* 4-Hydroxybenzoate + all-trans-Polyprenyl diphosphate <=> 4-Hydroxy-3-polyprenylbenzoate. all-trans-Polyprenyl diphosphate + 4-Hydroxybenzoate <=> 4-Hydroxy-3-polyprenylbenzoate + Diphosphate (R05000, EC 2.5.1.39). Catalysed by 4-hydroxybenzoate polyprenyltransferase: AOP6_0160.
* 4-Hydroxy-3-polyprenylbenzoate <=> 2-Polyprenylphenol. 2-Polyprenylphenol + CO2 <=> 4-Hydroxy-3-polyprenylbenzoate (R04985, EC 4.1.1.98). Catalysed by 4-hydroxy-3-polyprenylbenzoate decarboxylase: AOP6_0101; flavin prenyltransferase: ubiX.
* 2-Methoxy-6-all-trans-polyprenyl-1,4-benzoquinol <=> 5-Methoxy-2-methyl-3-(all-trans-polyprenyl)benzene-1,4-diol. S-Adenosyl-L-methionine + 2-Methoxy-6-all-trans-polyprenyl-1,4-benzoquinol <=> S-Adenosyl-L-homocysteine + 5-Methoxy-2-methyl-3-(all-trans-polyprenyl)benzene-1,4-diol (R09737, EC 2.1.1.201). Catalysed by demethylmenaquinone methyltransferase / 2-methoxy-6-polyprenyl-1,4-benzoquinol methylase: ubiE.
* D-Mannose 6-phosphate <=> D-Mannose 1-phosphate (R01818, EC 5.4.2.8). Catalysed by mannose-1-phosphate guanylyltransferase / phosphomannomutase: AOP6_0433.
* D-Mannose 1-phosphate <=> GDP-mannose. GTP + D-Mannose 1-phosphate <=> Diphosphate + GDP-mannose (R00885, EC 2.7.7.13). Catalysed by mannose-1-phosphate guanylyltransferase / phosphomannomutase: AOP6_0433.
* Uroporphyrinogen III <=> Precorrin 2. 2 S-Adenosyl-L-methionine + Uroporphyrinogen III <=> 2 S-Adenosyl-L-homocysteine + Precorrin 2 (R03194, EC 2.1.1.107). Catalysed by uroporphyrin-III C-methyltransferase: AOP6_0815; uroporphyrinogen III methyltransferase / synthase: hemD.
* Anthraniloyl-CoA <=> 2-Methylquinolin-4-ol. Anthraniloyl-CoA + 2 Malonyl-CoA <=> 2-Methylquinolin-4-ol + 3 CO2 + 3 CoA (R12049, EC 2.3.1.-). Catalysed by acyl carrier protein: acpP (AOP6_1601).
* Indoleglycerol phosphate <=> Indole. Indoleglycerol phosphate <=> Indole + D-Glyceraldehyde 3-phosphate (R02340, EC 4.2.1.20). Catalysed by tryptophan synthase alpha chain: trpA; tryptophan synthase beta chain: trpB_1; tryptophan synthase beta chain: trpB_2.
* L-Methionine <=> S-Adenosyl-L-methionine. Orthophosphate + Diphosphate + S-Adenosyl-L-methionine <=> ATP + L-Methionine + H2O (R00177, EC 2.5.1.6). Catalysed by S-adenosylmethionine synthetase: metK (AOP6_1347), metK-2 (AOP6_2608).
* Fe-coproporphyrin III <=> Heme. Fe-coproporphyrin III + 2 S-Adenosyl-L-methionine <=> Heme + 2 CO2 + 2 5'-Deoxyadenosine + 2 L-Methionine (R12002, EC 1.3.98.6). Catalysed by AdoMet-dependent heme synthase: AOP6_0642.
* L-Arogenate <=> L-Phenylalanine. L-Arogenate <=> L-Phenylalanine + H2O + CO2 (R00691, EC 4.2.1.51). Catalysed by chorismate mutase / prephenate dehydratase: pheA.
